One subsystem of AAA028G02Balanced (celawson87/reverseEcology), a genome-scale metabolic model of an organism or community that the file does not name: 6 reactions and 2 genes.

reaction | equation | compartment | EC | gene rule | PMID
aldehyde dehydrogenase (glyoxylate, NAD) | NAD + H2O + Glyoxalate <-> 2 H+ + NADH + Oxalate | cytoplasm | - | AAA028G02_AnnotatedGenome.CDS.2380 or AAA028G02_AnnotatedGenome.CDS.2379 | -
Imidazole acetaldehyde:NAD+ oxidoreductase | NAD + H2O + Imidazole acetaldehyde -> 2 H+ + NADH + 4-Imidazoleacetate | cytoplasm | 1.2.1.3 | AAA028G02_AnnotatedGenome.CDS.2380 or AAA028G02_AnnotatedGenome.CDS.2379 | -
Acetaldehyde:NAD+ oxidoreductase | NAD + H2O + Acetaldehyde -> 2 H+ + Acetate + NADH | cytoplasm | 1.2.1.3, 1.2.1.5 | AAA028G02_AnnotatedGenome.CDS.2380 or AAA028G02_AnnotatedGenome.CDS.2379 | -
4-Aminobutyraldehyde:NAD+ oxidoreductase | H2O + NADP + 4-Aminobutanal -> 2 H+ + NADPH + GABA | cytoplasm | 1.2.1.3 | AAA028G02_AnnotatedGenome.CDS.2380 or AAA028G02_AnnotatedGenome.CDS.2379 | -
aldehyde dehydrogenase (aminoacetaldehyde, NAD) | NAD + H2O + Aminoacetaldehyde -> 2 H+ + NADH + Glycine | cytoplasm | - | AAA028G02_AnnotatedGenome.CDS.2380 or AAA028G02_AnnotatedGenome.CDS.2379 | -
D-Glyceraldehyde:NAD+ oxidoreductase | NAD + H2O + D-Glyceraldehyde -> 2 H+ + NADH + Glycerate | cytoplasm | 1.2.1.3 | AAA028G02_AnnotatedGenome.CDS.2380 or AAA028G02_AnnotatedGenome.CDS.2379 | -

Subsystem: Methylglyoxal Metabolism|Glycerolipid and Glycerophospholipid Metabolism in Bacteria|Entner-Doudoroff Pathway|Pyruvate metabolism II: acetyl-CoA, acetogenesis from pyruvate